Citrate cycle (TCA cycle) in Saccharomyces cerevisiae S288C
Subsystem of The Consensus Genome-Scale Metabolic Model of Yeast (SysBioChalmers/overflow), a genome-scale metabolic model of Saccharomyces cerevisiae S288C. It holds 39 reactions and 26 genes.

- 0.0521307 prot_P53982 [cytoplasm] + isocitrate [peroxisome] + NADP(+) [peroxisome] -> 2-oxoglutarate [peroxisome] + CO2 [peroxisome] + NADPH [peroxisome]. isocitrate dehydrogenase (NADP+), peroxisomal (EC 1.1.1.42), encoded by IDP3 [YNL009W]. PMID 9175438. KEGG R00267; MetaNetX MNXR100781.
- 0.165828 prot_P19414 [cytoplasm] + cis-aconitate [mitochondrion] + H2O [mitochondrion] -> isocitrate [mitochondrion]. cis-aconitate(3-) to isocitrate (EC 4.2.1.3), encoded by ACO1 [YLR304C]. PMID 21623372. KEGG R01900; MetaNetX MNXR95387.
- 0.165828 prot_P19414 [cytoplasm] + isocitrate [mitochondrion] -> cis-aconitate [mitochondrion] + H2O [mitochondrion]. cis-aconitate(3-) to isocitrate (reversible) (EC 4.2.1.3), encoded by ACO1 [YLR304C]. PMID 21623372. KEGG R01900; MetaNetX MNXR95387.
- 0.165828 prot_P19414 [cytoplasm] + cis-aconitate [mitochondrion] + H2O [mitochondrion] -> citrate [mitochondrion]. citrate to cis-aconitate(3-) (reversible) (EC 4.2.1.3), encoded by ACO1 [YLR304C]. PMID 21623372. KEGG R01325; MetaNetX MNXR95386.
- 0.165828 prot_P19414 [cytoplasm] + citrate [mitochondrion] -> cis-aconitate [mitochondrion] + H2O [mitochondrion]. citrate to cis-aconitate(3-) (EC 4.2.1.3), encoded by ACO1 [YLR304C]. PMID 21623372. KEGG R01325; MetaNetX MNXR95386.
- 0.519464 prot_P28241 [cytoplasm] + 0.514039 prot_P28834 [cytoplasm] + isocitrate [mitochondrion] + NAD [mitochondrion] -> 2-oxoglutarate [mitochondrion] + CO2 [mitochondrion] + NADH [mitochondrion]. isocitrate dehydrogenase (NAD+) (EC 1.1.1.41), encoded by IDH1 [YNL037C] and IDH2 [YOR136W]. PMID 1644826. KEGG R00709; MetaNetX MNXR100782.
- 0.0231168 prot_P09624 [cytoplasm] + 0.0215849 prot_P19262 [cytoplasm] + 0.00585901 prot_P19955 [cytoplasm] + 0.0489711 prot_P20967 [cytoplasm] + 2-oxoglutarate [mitochondrion] + H+ [mitochondrion] + lipoamide [mitochondrion] -> CO2 [mitochondrion] + S(8)-succinyldihydrolipoamide [mitochondrion]. oxoglutarate dehydrogenase (lipoamide) (EC 1.2.4.2, 1.8.1.4, 2.3.1.61), encoded by KGD2 [YDR148C] and LPD1 [YFL018C] and KGD1 [YIL125W] and KGD4 [YFR049W]. PMID 10224250. KEGG R01700; MetaNetX MNXR95657.
- 0.0468403 prot_P09624 [cytoplasm] + 0.0437364 prot_P19262 [cytoplasm] + 0.0118718 prot_P19955 [cytoplasm] + 0.0992276 prot_P20967 [cytoplasm] + CoA [mitochondrion] + S(8)-succinyldihydrolipoamide [mitochondrion] -> dihydrolipoamide [mitochondrion] + succinyl-CoA [mitochondrion]. oxoglutarate dehydrogenase (dihydrolipoamide S-succinyltransferase) (EC 1.2.4.2, 1.8.1.4, 2.3.1.61), encoded by KGD2 [YDR148C] and LPD1 [YFL018C] and KGD1 [YIL125W] and KGD4 [YFR049W]. PMID 2178788. KEGG R02570; MetaNetX MNXR95656.
- 0.0648162 prot_P53312 [cytoplasm] + 0.0484135 prot_P53598 [cytoplasm] + ADP [mitochondrion] + phosphate [mitochondrion] + succinyl-CoA [mitochondrion] -> ATP [mitochondrion] + CoA [mitochondrion] + succinate [mitochondrion]. succinate-CoA ligase (ADP-forming) (EC 6.2.1.5), encoded by LSC2 [YGR244C] and LSC1 [YOR142W]. PMID 9874242. KEGG R00405; MetaNetX MNXR104635.
- 0.9171 prot_P32614 [cytoplasm] + FAD [mitochondrion] + H+ [mitochondrion] + succinate [mitochondrion] -> FADH2 [mitochondrion] + fumarate [mitochondrion]. fumarate reductase (reversible) (EC 1.3.1.6), encoded by FRD1 [YEL047C]. PMID 22672422, 8946166, 9587404. KEGG R00408; MetaNetX MNXR99636. model.S(606,350) curated (PR #222)
- 0.0142652 prot_P08417 [cytoplasm] + fumarate [mitochondrion] + H2O [mitochondrion] -> (S)-malate [mitochondrion]. fumarase (EC 4.2.1.2), encoded by FUM1 [YPL262W]. PMID 9627400. KEGG R01082; MetaNetX MNXR99705.
- 0.0142652 prot_P08417 [cytoplasm] + (S)-malate [mitochondrion] -> fumarate [mitochondrion] + H2O [mitochondrion]. fumarase (reversible) (EC 4.2.1.2), encoded by FUM1 [YPL262W]. PMID 9627400. KEGG R01082; MetaNetX MNXR99705.
- 0.9171 prot_P32614 [cytoplasm] + FADH2 [mitochondrion] + fumarate [mitochondrion] -> FAD [mitochondrion] + H+ [mitochondrion] + succinate [mitochondrion]. fumarate reductase (EC 1.3.1.6), encoded by FRD1 [YEL047C]. PMID 22672422, 8946166, 9587404. KEGG R00408; MetaNetX MNXR99636. model.S(606,350) curated (PR #222)
- 0.0322981 prot_P21801 [cytoplasm] + 0.0235769 prot_P33421 [cytoplasm] + 0.0216335 prot_P37298 [cytoplasm] + 0.0741261 prot_P47052 [cytoplasm] + succinate [mitochondrion] + ubiquinone-6 [mitochondrion] -> fumarate [mitochondrion] + ubiquinol-6 [mitochondrion]. succinate dehydrogenase (ubiquinone-6) (EC 1.3.5.1), encoded by SDH4 [YDR178W] and SDH9 [YJL045W] and SDH3 [YKL141W] and SDH2 [YLL041C]. PMID 9929002. MetaNetX MNXR104627.
- 0.03359 prot_P21801 [cytoplasm] + 0.02452 prot_P33421 [cytoplasm] + 0.0224989 prot_P37298 [cytoplasm] + 0.0770911 prot_P47052 [cytoplasm] + fumarate [mitochondrion] + ubiquinol-6 [mitochondrion] -> succinate [mitochondrion] + ubiquinone-6 [mitochondrion]. succinate dehydrogenase (ubiquinone-6) (reversible) (EC 1.3.5.1), encoded by SDH4 [YDR178W] and SDH9 [YJL045W] and SDH3 [YKL141W] and SDH2 [YLL041C]. PMID 9929002. MetaNetX MNXR104627.
- 0.0322981 prot_P21801 [cytoplasm] + 0.0235769 prot_P33421 [cytoplasm] + 0.0216335 prot_P37298 [cytoplasm] + 0.075031 prot_Q00711 [cytoplasm] + succinate [mitochondrion] + ubiquinone-6 [mitochondrion] -> fumarate [mitochondrion] + ubiquinol-6 [mitochondrion]. succinate dehydrogenase (ubiquinone-6) (EC 1.3.5.1), encoded by SDH4 [YDR178W] and SDH3 [YKL141W] and SDH1 [YKL148C] and SDH2 [YLL041C]. PMID 9929002. MetaNetX MNXR104627.
- 0.03359 prot_P21801 [cytoplasm] + 0.02452 prot_P33421 [cytoplasm] + 0.0224989 prot_P37298 [cytoplasm] + 0.0780322 prot_Q00711 [cytoplasm] + fumarate [mitochondrion] + ubiquinol-6 [mitochondrion] -> succinate [mitochondrion] + ubiquinone-6 [mitochondrion]. succinate dehydrogenase (ubiquinone-6) (reversible) (EC 1.3.5.1), encoded by SDH4 [YDR178W] and SDH3 [YKL141W] and SDH1 [YKL148C] and SDH2 [YLL041C]. PMID 9929002. MetaNetX MNXR104627.
- 0.0322981 prot_P21801 [cytoplasm] + 0.0235769 prot_P33421 [cytoplasm] + 0.0741261 prot_P47052 [cytoplasm] + 0.019906 prot_Q06236 [cytoplasm] + succinate [mitochondrion] + ubiquinone-6 [mitochondrion] -> fumarate [mitochondrion] + ubiquinol-6 [mitochondrion]. succinate dehydrogenase (ubiquinone-6) (EC 1.3.5.1), encoded by SHH4 [YLR164W] and SDH9 [YJL045W] and SDH3 [YKL141W] and SDH2 [YLL041C]. PMID 9929002. MetaNetX MNXR104627.
- 0.03359 prot_P21801 [cytoplasm] + 0.02452 prot_P33421 [cytoplasm] + 0.0770911 prot_P47052 [cytoplasm] + 0.0207022 prot_Q06236 [cytoplasm] + fumarate [mitochondrion] + ubiquinol-6 [mitochondrion] -> succinate [mitochondrion] + ubiquinone-6 [mitochondrion]. succinate dehydrogenase (ubiquinone-6) (reversible) (EC 1.3.5.1), encoded by SHH4 [YLR164W] and SDH9 [YJL045W] and SDH3 [YKL141W] and SDH2 [YLL041C]. PMID 9929002. MetaNetX MNXR104627.
- 0.0520104 prot_P17505 [cytoplasm] + (S)-malate [mitochondrion] + NAD [mitochondrion] -> H+ [mitochondrion] + NADH [mitochondrion] + oxaloacetate [mitochondrion]. malate dehydrogenase (EC 1.1.1.37), encoded by MDH1 [YKL085W]. PMID 9175438. KEGG R00342; MetaNetX MNXR101439.
- 0.104899 prot_P00890 [cytoplasm] + acetyl-CoA [mitochondrion] + H2O [mitochondrion] + oxaloacetate [mitochondrion] -> citrate [mitochondrion] + CoA [mitochondrion] + H+ [mitochondrion]. citrate synthase (EC 2.3.3.1), encoded by CIT1 [YNR001C]. PMID 9140965. KEGG R00351; MetaNetX MNXR96920.
- 0.105786 prot_P43635 [cytoplasm] + acetyl-CoA [mitochondrion] + H2O [mitochondrion] + oxaloacetate [mitochondrion] -> citrate [mitochondrion] + CoA [mitochondrion] + H+ [mitochondrion]. citrate synthase (EC 2.3.3.1), encoded by CIT3 [YPR001W]. PMID 9140965. KEGG R00351; MetaNetX MNXR96920.
- 0.0520104 prot_P17505 [cytoplasm] + H+ [mitochondrion] + NADH [mitochondrion] + oxaloacetate [mitochondrion] -> (S)-malate [mitochondrion] + NAD [mitochondrion]. malate dehydrogenase (reversible) (EC 1.1.1.37), encoded by MDH1 [YKL085W]. PMID 9175438. KEGG R00342; MetaNetX MNXR101439.
- 0.539668 prot_P09624 [cytoplasm] + 0.503907 prot_P19262 [cytoplasm] + 1.14325 prot_P20967 [cytoplasm] + CoA [mitochondrion] + S(8)-succinyldihydrolipoamide [mitochondrion] -> dihydrolipoamide [mitochondrion] + succinyl-CoA [mitochondrion]. oxoglutarate dehydrogenase (dihydrolipoamide S-succinyltransferase) (EC 1.2.4.2, 1.8.1.4, 2.3.1.61), encoded by KGD2 [YDR148C] and LPD1 [YFL018C] and KGD1 [YIL125W]. PMID 2178788. KEGG R02570; MetaNetX MNXR95656.
- 0.539668 prot_P09624 [cytoplasm] + 0.503907 prot_P19262 [cytoplasm] + 1.14325 prot_P20967 [cytoplasm] + 2-oxoglutarate [mitochondrion] + H+ [mitochondrion] + lipoamide [mitochondrion] -> CO2 [mitochondrion] + S(8)-succinyldihydrolipoamide [mitochondrion]. oxoglutarate dehydrogenase (lipoamide) (EC 1.2.4.2, 1.8.1.4, 2.3.1.61), encoded by KGD2 [YDR148C] and LPD1 [YFL018C] and KGD1 [YIL125W]. PMID 10224250. KEGG R01700; MetaNetX MNXR95657.
- 0.478075 prot_P21954 [cytoplasm] + isocitrate [mitochondrion] + NADP(+) [mitochondrion] -> 2-oxoglutarate [mitochondrion] + CO2 [mitochondrion] + NADPH [mitochondrion]. isocitrate dehydrogenase (EC 1.1.1.42), encoded by IDP1 [YDL066W]. PMID 1989987, 8099357. KEGG R00267; MetaNetX MNXR100781.
- 1.27512 prot_P08679 [cytoplasm] + acetyl-CoA [peroxisome] + H2O [peroxisome] + oxaloacetate [peroxisome] -> citrate [peroxisome] + CoA [peroxisome] + H+ [peroxisome]. citrate synthase, peroxisomal (EC 2.3.3.16), encoded by CIT2 [YCR005C]. PMID 10587442. KEGG R00351; MetaNetX MNXR96920.
- 0.165828 prot_P19414 + citrate -> cis-aconitate + H2O in the cytoplasm. citrate to cis-aconitate(3-), cytoplasmic (EC 4.2.1.3), encoded by ACO1 [YLR304C]. PMID 15975908. KEGG R01325; MetaNetX MNXR95386.
- 0.165828 prot_P19414 + cis-aconitate + H2O -> citrate in the cytoplasm. citrate to cis-aconitate(3-), cytoplasmic (reversible) (EC 4.2.1.3), encoded by ACO1 [YLR304C]. PMID 15975908. KEGG R01325; MetaNetX MNXR95386.
- 0.165828 prot_P19414 + cis-aconitate + H2O -> isocitrate in the cytoplasm. cis-aconitate(3-) to isocitrate (EC 4.2.1.3), encoded by ACO1 [YLR304C]. PMID 15975908. KEGG R01900; MetaNetX MNXR95387.
- 0.0507211 prot_P41939 + isocitrate + NADP(+) -> 2-oxoglutarate + CO2 + NADPH in the cytoplasm. isocitrate dehydrogenase (NADP) (EC 1.1.1.42), encoded by IDP2 [YLR174W]. PMID 9175438. KEGG R00267; MetaNetX MNXR100781.
- 2.63957 prot_P41939 + 2-oxoglutarate + CO2 + NADPH -> isocitrate + NADP(+) in the cytoplasm. isocitrate dehydrogenase (NADP) (reversible) (EC 1.1.1.42), encoded by IDP2 [YLR174W]. PMID 9175438. KEGG R00267; MetaNetX MNXR100781.
- 0.165828 prot_P19414 + isocitrate -> cis-aconitate + H2O in the cytoplasm. cis-aconitate(3-) to isocitrate (reversible) (EC 4.2.1.3), encoded by ACO1 [YLR304C]. PMID 15975908. KEGG R01900; MetaNetX MNXR95387.
- 0.0142652 prot_P08417 + fumarate + H2O -> (S)-malate in the cytoplasm. fumarase, cytoplasmic (EC 4.2.1.2), encoded by FUM1 [YPL262W]. PMID 11585823, 20231875. KEGG R01082; MetaNetX MNXR99705.
- 0.0142652 prot_P08417 + (S)-malate -> fumarate + H2O in the cytoplasm. fumarase, cytoplasmic (reversible) (EC 4.2.1.2), encoded by FUM1 [YPL262W]. PMID 11585823, 20231875. KEGG R01082; MetaNetX MNXR99705.
- 0.00991601 prot_P22133 + (S)-malate + NAD -> H+ + NADH + oxaloacetate in the cytoplasm. malate dehydrogenase, cytoplasmic (EC 1.1.1.37), encoded by MDH2 [YOL126C]. PMID 11914276. KEGG R00342; MetaNetX MNXR101439.
- 9.30441e-05 prot_P22133 + H+ + NADH + oxaloacetate -> (S)-malate + NAD in the cytoplasm. malate dehydrogenase, cytoplasmic (reversible) (EC 1.1.1.37), encoded by MDH2 [YOL126C]. PMID 11914276. KEGG R00342; MetaNetX MNXR101439.
- 0.00905297 prot_P32419 [cytoplasm] + (S)-malate [peroxisome] + NAD [peroxisome] -> H+ [peroxisome] + NADH [peroxisome] + oxaloacetate [peroxisome]. malate dehydrogenase, peroxisomal (EC 1.1.1.37), encoded by MDH3 [YDL078C]. PMID 9175438. KEGG R00342; MetaNetX MNXR101439.
- 8.49461e-05 prot_P32419 [cytoplasm] + H+ [peroxisome] + NADH [peroxisome] + oxaloacetate [peroxisome] -> (S)-malate [peroxisome] + NAD [peroxisome]. malate dehydrogenase, peroxisomal (reversible) (EC 1.1.1.37), encoded by MDH3 [YDL078C]. PMID 9175438. KEGG R00342; MetaNetX MNXR101439.

Genes: ACO1, CIT1, CIT3, CIT2, FUM1, FRD1, IDH1, IDH2, IDP2, IDP3, MDH1, MDH2, MDH3, KGD2, LPD1, KGD1, KGD4, SDH4, SDH9, SDH3, SDH2, SDH1, SHH4, LSC2, LSC1, IDP1